Mpul_harm (saranicolesousa/S4WC): Pentose phosphate pathway
Organism: an organism or community that the file does not name
12 reactions and 12 genes.
The model file names no subsystems; reactions are grouped by the subsystem or pathway that their identifiers have in BiGG, VMH, KEGG or MetaCyc, so a group may be only a fragment of its pathway.

1. D-glucose-6-phosphate:NADP+ 1-oxoreductase (1.1.1.49|1.1.1.363) (UF00256_C)
   alpha-D-glucose 6-phosphate(2-) + NADP(3-) => 6-O-phosphonato-D-glucono-1,5-lactone(2-) + H+ + NADPH(4-)  (cytosol)
   Genes: QBM85513.1

2. 6-Phospho-D-glucono-1.5-lactone lactonohydrolase (3.1.1.31) (UF01531_C)
   6-O-phosphonato-D-glucono-1,5-lactone(2-) + H2O => 6-phosphonatooxy-D-gluconate + H+  (cytosol)
   Genes: QBM87823.1

3. ATP:D-ribose 5-phosphotransferase (2.7.1.15) (UF01298_C)
   ATP(4-) + D-ribose => ADP(3-) + H+ + aldehydo-D-ribose 5-phosphate(2-)  (cytosol)
   Genes: QBM89108.1

4. sedoheptulose-7-phosphate:D-glyceraldehyde-3-phosphate glycolaldehyde transferase (2.2.1.1) (UF00863_C)
   aldehydo-D-ribose 5-phosphate(2-) + D-xylulose 5-phosphate <=> D-glyceraldehyde 3-phosphate(2-) + sedoheptulose 7-phosphate(2-)  (cytosol)
   Genes: QBM89901.1

5. sedoheptulose-7-phosphate:D-glyceraldehyde-3-phosphate glyceronetransferase (2.2.1.2) (UF00865_C)
   D-glyceraldehyde 3-phosphate(2-) + sedoheptulose 7-phosphate(2-) <=> D-erythrose 4-phosphate(2-) + beta-D-fructofuranose 6-phosphate(2-)  (cytosol)
   Genes: QBM88339.1

6. 2-deoxy-D-ribose-5-phosphate acetaldehyde-lyase (D-glyceraldehyde-3-phosphate-forming) (4.1.2.4) (UF01936_C)
   acetaldehyde + D-glyceraldehyde 3-phosphate(2-) <=> 2-deoxy-D-ribose 5-phosphate  (cytosol)
   Genes: QBM89631.1 or QBM89518.1

7. ATP:D-ribose-5-phosphate diphosphotransferase (2.7.6.1) (UF01462_C)
   ATP(4-) + aldehydo-D-ribose 5-phosphate(2-) => AMP(2-) + H+ + 5-O-phosphonato-alpha-D-ribofuranosyl diphosphate(5-)  (cytosol)
   Genes: QBM90910.1

8. D-ribose-5-phosphate aldose-ketose-isomerase (5.3.1.6) (UF02170_C)
   D-ribulose 5-phosphate <=> aldehydo-D-ribose 5-phosphate(2-)  (cytosol)
   Genes: QBM87118.1

9. D-Ribose 1.5-phosphomutase (5.4.2.2|5.4.2.7) (UF02227_C)
   alpha-D-ribose 1-phosphate(2-) <=> aldehydo-D-ribose 5-phosphate(2-)  (cytosol)
   Genes: QBM90067.1

10. D-Ribulose-5-phosphate 3-epimerase (5.1.3.1) (UF02158_C)
   D-ribulose 5-phosphate <=> D-xylulose 5-phosphate  (cytosol)
   Genes: QBM90425.1

11. ATP:D-Gluconate 6-phosphotransferase (2.7.1.12) (UF01292_C)
   D-gluconate + ATP(4-) => 6-phosphonatooxy-D-gluconate + ADP(3-) + H+  (cytosol)
   Genes: QBM86678.1

12. 2-deoxy-D-ribose 1-phosphate 1.5-phosphomutase (5.4.2.7) (UF02230_C)
   2-deoxy-alpha-D-ribose 1-phosphate(2-) => 2-deoxy-D-ribose 5-phosphate  (cytosol)
   Genes: QBM90067.1

Genes: QBM85513.1, QBM89901.1, QBM88339.1, QBM89108.1, QBM90910.1, QBM87823.1, QBM89631.1, QBM89518.1, QBM90425.1, QBM87118.1, QBM90067.1, QBM86678.1